Glycerophospholipid metabolism in Lentilactobacillus parabuchneri
Subsystem of Lactobacillus parabuchneri strain IPLA 11150 (Tjmoutinho/Lactobacillus), a genome-scale metabolic model of Lentilactobacillus parabuchneri. It holds 9 reactions and 10 genes.
The model file names no subsystems; reactions are grouped by the subsystem or pathway that their identifiers have in BiGG, VMH, KEGG or MetaCyc, so a group may be only a fragment of its pathway.

- H2O + Glycerophosphocholine -> H+ + Glycerol-3-phosphate + Choline in the cytosol. sn-Glycero-3-phosphocholine glycerophosphohydrolase (EC 3.1.4.2, 3.1.4.46), encoded by 152331_._12_._peg_._2349 or 152331_._12_._peg_._2515 or 152331_._12_._peg_._371 or 152331_._12_._peg_._864.
- NADP + Glycerol-3-phosphate <-> NADPH + H+ + Glycerone-phosphate in the cytosol. sn-Glycerol-3-phosphate:NADP+ 2-oxidoreductase (EC 1.1.1.94), encoded by 152331_._12_._peg_._133 or 152331_._12_._peg_._133.
- NAD + Glycerol-3-phosphate <-> NADH + H+ + Glycerone-phosphate in the cytosol. sn-Glycerol-3-phosphate:NAD+ 2-oxidoreductase (EC 1.1.1.8, 1.1.1.94), encoded by 152331_._12_._peg_._133 or 152331_._12_._peg_._133.
- Glycerone-phosphate + Acyl-CoA <-> CoA + Acylglycerone phosphate in the cytosol. Acyl-CoA:glycerone-phosphate O-acyltransferase (EC 2.3.1.42), encoded by 152331_._12_._peg_._1282.
- H2O + Glycerophosphoethanolamine <-> H+ + Glycerol-3-phosphate + Aminoethanol in the cytosol. sn-Glycero-3-phosphoethanolamine glycerophosphohydrolase (EC 3.1.4.2, 3.1.4.46), encoded by 152331_._12_._peg_._2349 or 152331_._12_._peg_._2515 or 152331_._12_._peg_._371 or 152331_._12_._peg_._864.
- CTP + Glycerol-3-phosphate <-> PPi + CDPglycerol in the cytosol. CTP:sn-glycerol-3-phosphate cytidylyltransferase (EC 2.7.7.39), encoded by 152331_._12_._peg_._1150.
- Aminoethanol <-> NH3 + Acetaldehyde in the cytosol. ethanolamine ammonia-lyase (acetaldehyde-forming) (EC 4.3.1.7), encoded by 152331_._12_._peg_._1603.
- ATP + Choline <-> ADP + H+ + Phosphocholine in the cytosol. ATP:choline phosphotransferase (EC 2.7.1.32), encoded by 152331_._12_._peg_._466.
- CTP + Phosphoethanolamine <-> PPi + CDPethanolamine in the cytosol. CTP:ethanolamine-phosphate cytidylyltransferase (EC 2.7.7.14), encoded by 152331_._12_._peg_._340.